1,4-dimethylbenzene degradation to 4-methylbenzoate in an organism or community that the file does not name
Subsystem of Mada85 (Talon-Jost/SynCom), a genome-scale metabolic model of an organism or community that the file does not name. It holds 8 reactions and 8 genes.

- H2O + NAD + p-Hydroxybenzaldehyde ⇌ 2 H+ + NADH + 4-Hydroxybenzoate in the cytosol. 4-hydroxybenzaldehyde:NAD+ oxidoreductase (EC 1.2.1.28), encoded by gnl_DSMZ_unitig_0_quiver_consensus_1029169_1030584 or gnl_DSMZ_unitig_0_quiver_consensus_1041506_1042924 or gnl_DSMZ_unitig_0_quiver_consensus_2522823_2521333 or gnl_DSMZ_unitig_0_quiver_consensus_2972428_2973930 or gnl_DSMZ_unitig_0_quiver_consensus_3159363_3157924.
- H2O + NAD + Benzaldehyde ⇌ 2 H+ + NADH + Benzoate in the cytosol. Benzaldehyde:NAD+ oxidoreductase (EC 1.2.1.29), encoded by gnl_DSMZ_unitig_0_quiver_consensus_1029145_1030572 or gnl_DSMZ_unitig_0_quiver_consensus_1041506_1042924 or gnl_DSMZ_unitig_0_quiver_consensus_1611197_1609722 or gnl_DSMZ_unitig_0_quiver_consensus_2522823_2521333 or gnl_DSMZ_unitig_0_quiver_consensus_2972428_2973930 or gnl_DSMZ_unitig_0_quiver_consensus_3159363_3157924.
- NAD + 2-phenylethanol ⇌ H+ + NADH + alpha-Tolualdehyde in the cytosol. Phenylethylalcohol:NAD+ oxidoreductase (EC 1.1.1.1), encoded by gnl_DSMZ_unitig_0_quiver_consensus_2972140_2971001.
- NAD + Tyrosol ⇌ H+ + NADH + 4-Hydroxyphenylacetaldehyde in the cytosol. 4-Hydroxyphenylethanol:NAD+ oxidoreductase (EC 1.1.1.1), encoded by gnl_DSMZ_unitig_0_quiver_consensus_2972140_2971001.
- H2O + NADP + p-Tolualdehyde ⇌ 2 H+ + NADPH + Toluate in the cytosol. p-Methylbenzaldehyde:NADP+ oxidoreductase (EC 1.2.1.28), encoded by gnl_DSMZ_unitig_0_quiver_consensus_1029169_1030584 or gnl_DSMZ_unitig_0_quiver_consensus_1041506_1042924 or gnl_DSMZ_unitig_0_quiver_consensus_2522823_2521333 or gnl_DSMZ_unitig_0_quiver_consensus_2972428_2973930.
- H2O + NADP + o-Tolualdehyde ⇌ 2 H+ + NADPH + o-Toluate in the cytosol. rxn03934 (EC 1.2.1.28), encoded by gnl_DSMZ_unitig_0_quiver_consensus_1029169_1030584 or gnl_DSMZ_unitig_0_quiver_consensus_1041506_1042924 or gnl_DSMZ_unitig_0_quiver_consensus_2522823_2521333 or gnl_DSMZ_unitig_0_quiver_consensus_2972428_2973930.
- H2O + NADP + m-Tolualdehyde ⇌ 2 H+ + NADPH + m-toluate in the cytosol. rxn03935 (EC 1.2.1.28), encoded by gnl_DSMZ_unitig_0_quiver_consensus_1029169_1030584 or gnl_DSMZ_unitig_0_quiver_consensus_1041506_1042924 or gnl_DSMZ_unitig_0_quiver_consensus_2522823_2521333 or gnl_DSMZ_unitig_0_quiver_consensus_2972428_2973930.
- H2O + NAD + 3-Hydroxybenzaldehyde ⇌ 2 H+ + NADH + 3-Hydroxybenzoate in the cytosol. 3-hydroxybenzaldehyde:NAD+ oxidoreductase (EC 1.2.1.28), encoded by gnl_DSMZ_unitig_0_quiver_consensus_1029169_1030584 or gnl_DSMZ_unitig_0_quiver_consensus_1041506_1042924 or gnl_DSMZ_unitig_0_quiver_consensus_2522823_2521333 or gnl_DSMZ_unitig_0_quiver_consensus_2972428_2973930 or gnl_DSMZ_unitig_0_quiver_consensus_3159363_3157924.

Genes: gnl_DSMZ_unitig_0_quiver_consensus_1029169_1030584, gnl_DSMZ_unitig_0_quiver_consensus_1041506_1042924, gnl_DSMZ_unitig_0_quiver_consensus_2522823_2521333, gnl_DSMZ_unitig_0_quiver_consensus_2972428_2973930, gnl_DSMZ_unitig_0_quiver_consensus_3159363_3157924, gnl_DSMZ_unitig_0_quiver_consensus_1029145_1030572, gnl_DSMZ_unitig_0_quiver_consensus_1611197_1609722, gnl_DSMZ_unitig_0_quiver_consensus_2972140_2971001